65058.66 (emmamglass/PATHGENN): Glycerolipid metabolism
Organism: Corynebacterium ulcerans
9 reactions and 17 genes.
The model file names no subsystems; reactions are grouped by the subsystem or pathway that their identifiers have in BiGG, VMH, KEGG or MetaCyc, so a group may be only a fragment of its pathway.
Gene identifiers with a prefix, such as mab:MAB_4351, appear to be sequence matches in KEGG and can belong to other species.

1. Triacylglycerol acylhydrolase, EC 3.1.1.3
   Triglyceride + H2O <=> 1,2-Diacyl-sn-glycerol + Fatty acid + H+  (cytosol)
   Genes: mab:MAB_4351 or cue:CULC0102_0111 or cuc:CULC809_01812

2. Acyl-Coa:1,2-Diacyl-Sn-Glycerol O-Acyltransferase, EC 2.3.1.20
   CoA + Triglyceride <=> Acyl-CoA + 1,2-Diacyl-sn-glycerol  (cytosol)
   Genes: cul:CULC22_02192 or cted:CTEST_01425 or caqu:CAQU_11905 or cpg:CP316_09040 or gor:KTR9_0207

3. Diacylglycerol Acylhydrolase, EC 3.1.1.3, 3.1.1.79
   1,2-Diacyl-sn-glycerol + H2O <=> Carboxylic acid + Glyceride + H+  (cytosol)
   Genes: mab:MAB_4351 or cue:CULC0102_0111 or cuc:CULC809_01812

4. Monoacylglycerol Acylhydrolase, EC 3.1.1.23, 3.1.1.79
   H2O + Glyceride <=> Carboxylic acid + H+ + Glycerol  (cytosol)
   Genes: dch:SY84_03105

5. ATP:glycerol 3-phosphotransferase, EC 2.7.1.30
   Glycerol + ATP <=> Glycerol-3-phosphate + ADP + H+  (cytosol)
   Genes: cue:CULC0102_0137

6. Sn-Glycerol-3-Phosphate Phosphohydrolase, EC 3.1.3.21
   Glycerol-3-phosphate + H2O => Glycerol + Phosphate  (cytosol)
   Genes: cun:Cul210932_1068 or vpn:A21D_00453 or gta:BCM27_14350

7. Glycerol:Nad+ 2-Oxidoreductase, EC 1.1.1.6
   NAD + Glycerol <=> NADH + H+ + Glycerone  (cytosol)
   Genes: cun:Cul210932_1889

8. ATP:1,2-diacylglycerol 3-phosphotransferase, EC 2.7.1.107
   ATP + 1,2-Diacyl-sn-glycerol <=> ADP + H+ + 1,2-diacyl-sn-glycerol 3-phosphate  (cytosol)
   Genes: bcn:Bcen_1660 or magx:XM1_1102

9. Phosphatidylglycerol:Membrane-Derived-Oligosaccharide-D-Glucose Glycerophosphotransferase, EC 2.7.8.20
   Phosphatidylglycerol + Diglucosyl-diacylglycerol <=> Glycerophosphoglycoglycerolipid + 1,2-Diacyl-sn-glycerol  (cytosol)
   Genes: orn:DV701_17895